output_orthofinder_from_UTI89 (PaulineGHG/aucomana): L-lysine biosynthesis II
Organism: an organism or community that the file does not name
6 reactions and 10 genes.

- NADP+ + L-aspartate 4-semialdehyde + phosphate <-> L-aspartyl-4-phosphate + NADPH + H+ in the cytosol. USG-1 protein, encoded by (ECIAI1_2396) or (ECIAI1_3579).
- L-aspartate + ATP -> L-aspartyl-4-phosphate + ADP in the cytosol. aspartokinase I, encoded by (ECIAI1_4249) or (ECIAI1_0002) or (ECIAI1_4149) or (ECIAI1_2509).
- L,L-diaminopimelate <-> meso-diaminopimelate in the cytosol. diaminopimelate epimerase, encoded by ECIAI1_4000.
- meso-diaminopimelate + H+ -> L-lysine + CO2 in the cytosol. diaminopimelate decarboxylase, encoded by ECIAI1_2948.
- pyruvate + L-aspartate 4-semialdehyde -> (2S,4S)-4-hydroxy-2,3,4,5-tetrahydrodipicolinate + H2O + H+ in the cytosol. dihydrodipicolinate synthase, encoded by ECIAI1_2529.
- (2S,4S)-4-hydroxy-2,3,4,5-tetrahydrodipicolinate + NAD(P)H + H+ -> (S)-2,3,4,5-tetrahydrodipicolinate + NAD(P)+ + H2O in the cytosol. dihydrodipicolinate reductase, encoded by ECIAI1_0032.